AGORA2 Salmonella enterica subsp enterica serovar Mississippi str 2010K 1406: Urea cycle
Organism: Salmonella enterica subsp enterica serovar Mississippi str 2010K 1406
8 reactions and 21 genes.

1. N-acetylglutamate synthase (ACGS), EC 2.3.1.1
   Acetyl-CoA + L-glutamate -> N-acetyl-L-glutamate(2-) + CoA + H+  (cytosol)
   Genes: 1212561.4.1828_1.peg or 1212561.4.1829_1.peg

2. Acetylornithine deacetylase, reversible (ACODAr), EC 3.5.1.14, 3.5.1.16
   N(2)-acetyl-L-ornithine + H2O <-> Acetate + Ornithine  (cytosol)
   Genes: 1212561.4.224_10.peg or 1212561.4.3351_8.peg or 1212561.4.690_14.peg

3. Glycine Amidinotransferase, Cytosolic (GLYAMDTRc), EC 2.1.4.1
   L-arginine + Glycine <-> guanidinoacetic acid + Ornithine  (cytosol)
   Genes: WP_000130174.1 or B389_RS0118190 or B389_RS0112780

4. ornithine carbamoyltransferase (OCBT), EC 2.1.3.3
   Carbamoyl phosphate + Ornithine <-> L-citrulline + H+ + phosphate  (cytosol)
   Genes: 1212561.4.30_21.peg or 1212561.4.36_21.peg

5. Ornithine Decarboxylase (ORNDC), EC 4.1.1.17
   H+ + Ornithine -> CO2 + Putrescine  (cytosol)
   Genes: (B389_RS0119580 or WP_001292402.1 or WP_000839731.1 or B389_RS0117600) or (WP_000056582.1 or B389_RS0109980 or WP_000132315.1 or B389_RS0105575)

6. Spermidine Synthase (SPMS), EC 2.5.1.16
   S-Adenosylmethioninamine + Putrescine -> 5-Methylthioadenosine + H+ + Spermidine  (cytosol)
   Genes: WP_000829963.1 or B389_RS0102940

7. N-acetyl-g-glutamyl-phosphate reductase (AGPR), EC 1.2.1.38
   2-acetamido-5-oxopentanoate + NADP+ + phosphate <-> N-acetyl-L-gamma-glutamyl phosphate(3-) + H+ + NADPH  (cytosol)
   Genes: 1212561.4.3739.peg

8. L-Glutamate 5-Semialdehyde Dehydratase (Spontaneous) (G5SADs)
   L-Glutamate 5-semialdehyde -> 1-Pyrroline-5-carboxylate + H2O + H+  (cytosol)

Genes: 1212561.4.1828_1.peg, 1212561.4.1829_1.peg, 1212561.4.224_10.peg, 1212561.4.3351_8.peg, 1212561.4.690_14.peg, 1212561.4.3739.peg, WP_000130174.1, B389_RS0118190, B389_RS0112780, 1212561.4.30_21.peg, 1212561.4.36_21.peg, B389_RS0119580, WP_001292402.1, WP_000839731.1, B389_RS0117600, WP_000056582.1, B389_RS0109980, WP_000132315.1, B389_RS0105575, WP_000829963.1, B389_RS0102940